EMBL GEMs Bifidobacterium longum NCC2705: 4 hydroxyphenylacetate catabolism
Organism: Bifidobacterium longum NCC2705
3 reactions and 2 genes.
The model file names no subsystems; reactions are grouped by the subsystem or pathway that their identifiers have in BiGG, VMH, KEGG or MetaCyc, so a group may be only a fragment of its pathway.

reaction | equation | compartment | EC | gene rule | PMID
HPA3MO: 4 hydroxyphenylacetate 3 monooxygenase nadh | H+ + NADH + O2 + 4-Hydroxyphenylacetate -> H2O + NAD+ + 3-4-Dihydroxyphenylacetate | cytosol | 1.14.14.9 | NP_695344.1 | -
DHPDO: 3 4 dihydroxyphenylacetate 2 3 dioxygenase | O2 + 3-4-Dihydroxyphenylacetate -> H+ + 2-Hydroxy-5-carboxymethylmuconate-Semialdehyde | cytosol | 1.13.11.15 | - | -
OPTCCL: 5 carboxy 2 oxohept 3 enedioate decarboxylation | H+ + 5-Carboxy-2-oxohept-3-enedioate -> CO2 + 2-Hydroxyhepta-2-4-dienedioate | cytosol | - | NP_696412.1 | -

Genes: NP_695344.1, NP_696412.1